KBase model GCF_000973725.1: Valine, leucine and isoleucine biosynthesis
Organism: Pontibacter korlensis
9 reactions and 7 genes.
The model file names no subsystems; reactions are grouped by the subsystem or pathway that their identifiers have in BiGG, VMH, KEGG or MetaCyc, so a group may be only a fragment of its pathway.

1. acetyl-CoA:3-methyl-2-oxobutanoate C-acetyltransferase (thioester-hydrolysing, carboxymethyl-forming) (rxn00902_c0), EC 2.3.3.13, 4.1.3.12
   H2O + Acetyl-CoA + 3-Methyl-2-oxobutanoate => CoA + H+ + 2-Isopropylmalate  (cytosol)
   Genes: PKOR_RS17065
   KEGG R01213

2. 2-Isopropylmalate hydro-lyase (rxn02789_c0), EC 4.2.1.33
   2-Isopropylmalate <=> H2O + 2-Isopropylmaleate  (cytosol)
   Genes: PKOR_RS17075 or PKOR_RS17070 or (PKOR_RS17070 and PKOR_RS17075)
   KEGG R03968

3. 3-Isopropylmalate hydro-lyase (rxn02811_c0), EC 4.2.1.33
   3-Isopropylmalate <=> H2O + 2-Isopropylmaleate  (cytosol)
   Genes: PKOR_RS17075 or PKOR_RS17070 or (PKOR_RS17070 and PKOR_RS17075)
   KEGG R04001

4. (S)-2-Aceto-2-hydroxybutanoate:NADP+ oxidoreductase (isomerizing) (rxn03436_c0), EC 1.1.1.86, 5.4.99.3
   2-Aceto-2-hydroxybutanoate <=> (R)-3-Hydroxy-3-methyl-2-oxopentanoate  (cytosol)
   Genes: PKOR_RS13915
   KEGG R05069

5. (R)-2,3-Dihydroxy-3-methylpentanoate:NADP+ oxidoreductase (isomerizing) (rxn03435_c0), EC 1.1.1.86
   NADP + 2,3-Dihydroxy-3-methylvalerate <=> NADPH + H+ + (R)-3-Hydroxy-3-methyl-2-oxopentanoate  (cytosol)
   Genes: PKOR_RS13915
   KEGG R05068

6. 3-Isopropylmalate:NAD+ oxidoreductase (rxn03062_c0), EC 1.1.1.85
   NAD + 3-Isopropylmalate <=> NADH + H+ + 2-isopropyl-3-oxosuccinate  (cytosol)
   Genes: PKOR_RS17080
   KEGG R04426

7. L-Isoleucine:NAD+ oxidoreductase(deaminating) (rxn01573_c0), EC 1.4.1.9
   H2O + NAD + L-Isoleucine <=> NADH + NH3 + H+ + 3MOP  (cytosol)
   Genes: PKOR_RS06825
   KEGG R02196

8. (R)-2,3-Dihydroxy-3-methylpentanoate hydro-lyase (rxn03437_c0), EC 4.2.1.9
   2,3-Dihydroxy-3-methylvalerate => H2O + 3MOP  (cytosol)
   Genes: PKOR_RS13900
   KEGG R05070

9. (R)-2,3-Dihydroxy-3-methylbutanoate:NADP+ oxidoreductase (isomerizing) (rxn03068_c0), EC 1.1.1.86
   NADP + 2,3-Dihydroxy-isovalerate <=> NADPH + H+ + 2-Oxo-3-hydroxyisovalerate  (cytosol)
   Genes: PKOR_RS13915
   KEGG R04440